Pathway: Metabolic pathways - Alteromonas sp. RKMC-009 (part 7 of 9)
KEGG pathway alr01100
Organism: Alteromonas sp. RKMC-009 (Prokaryotes > Bacteria > other Gammaproteobacteria > Alteromonas)
Projected from a reference pathway through KEGG orthologs, so not all of it need apply to this organism.

## Further reactions
* Mandelonitrile <=> Prunasin. Prunasin + H2O <=> Mandelonitrile + D-Glucose (R02558, EC 3.2.1.21). Catalysed by beta-glucosidase: DS731_00665, DS731_01105, DS731_05215, DS731_16565, DS731_17565; beta-glucosidase: DS731_01445, DS731_05220.
* Prunasin <=> Amygdalin. Prunasin + D-Glucose <=> Amygdalin + H2O (R02985, EC 3.2.1.21). Catalysed by beta-glucosidase: DS731_00665, DS731_01105, DS731_05215, DS731_16565, DS731_17565; beta-glucosidase: DS731_01445, DS731_05220.
* Isoquercitrin <=> Rutin. Rutin + H2O <=> Isoquercitrin + beta-L-Rhamnose (R13063, EC 3.2.1.40). Catalysed by alpha-L-rhamnosidase: DS731_00670.
* Quercetin <=> Isoquercitrin. Isoquercitrin + H2O <=> Quercetin + beta-D-Glucose (R13065, EC 3.2.1.21). Catalysed by beta-glucosidase: DS731_00665, DS731_01105, DS731_05215, DS731_16565, DS731_17565; beta-glucosidase: DS731_01445, DS731_05220.
* Feruloyl-CoA <=> 4-Hydroxy-3-methoxyphenyl-beta-hydroxypropanoyl-CoA. Feruloyl-CoA + H2O <=> 4-Hydroxy-3-methoxyphenyl-beta-hydroxypropanoyl-CoA (R05772, EC 4.1.2.61). Catalysed by feruloyl-CoA hydratase/lyase: DS731_16870.
* 4-Hydroxy-3-methoxyphenyl-beta-hydroxypropanoyl-CoA <=> 4-Hydroxy-3-methoxy-benzaldehyde. 4-Hydroxy-3-methoxyphenyl-beta-hydroxypropanoyl-CoA <=> 4-Hydroxy-3-methoxy-benzaldehyde + Acetyl-CoA (R05773, EC 4.1.2.61). Catalysed by feruloyl-CoA hydratase/lyase: DS731_16870.
* 4-Coumaryl alcohol <=> p-Hydroxyphenyl lignin (R04007, EC 1.11.1.21). Catalysed by catalase-peroxidase: katG.
* Coniferyl alcohol <=> Guaiacyl lignin (R02596, EC 1.11.1.21). Catalysed by catalase-peroxidase: katG.
* Sinapyl alcohol <=> Syringyl lignin (R03919, EC 1.11.1.21). Catalysed by catalase-peroxidase: katG.
* Itaconate <=> Itaconyl-CoA. ATP + Itaconate + CoA <=> ADP + Orthophosphate + Itaconyl-CoA (R02404, EC 6.2.1.5). Catalysed by succinyl-CoA synthetase alpha subunit: sucD; succinyl-CoA synthetase beta subunit: sucC.
* Glycerone phosphate <=> Methylglyoxal. Glycerone phosphate <=> Methylglyoxal + Orthophosphate (R01016, EC 4.2.3.3). Catalysed by methylglyoxal synthase: DS731_18705.
* D-Ribulose 5-phosphate <=> D-Ribulose. ATP + D-Ribulose <=> ADP + D-Ribulose 5-phosphate (R01526, EC 2.7.1.16). Catalysed by L-ribulokinase: DS731_20475.
* GTP <=> GMP. GTP + H2O <=> GMP + Diphosphate (R00426, EC 3.6.1.9). Catalysed by nucleoside triphosphate diphosphatase: DS731_04305.
* GTP <=> Guanosine 3'-diphosphate 5'-triphosphate. ATP + GTP <=> AMP + Guanosine 3'-diphosphate 5'-triphosphate (R00429, EC 2.7.6.5). Catalysed by GTP pyrophosphokinase: relA (DS731_04300); GTP diphosphokinase / guanosine-3',5'-bis(diphosphate) 3'-diphosphatase: spoT (DS731_01985).
* Guanosine 3'-diphosphate 5'-triphosphate <=> Guanosine 3',5'-bis(diphosphate). Guanosine 3'-diphosphate 5'-triphosphate + H2O <=> Guanosine 3',5'-bis(diphosphate) + Orthophosphate (R03409, EC 3.6.1.11, 3.6.1.40). Catalysed by exopolyphosphatase / guanosine-5'-triphosphate,3'-diphosphate pyrophosphatase: ppx (DS731_04690), DS731_18520.
* Guanosine 3',5'-bis(diphosphate) <=> GDP. Guanosine 3',5'-bis(diphosphate) + H2O <=> GDP + Diphosphate (R00336, EC 3.1.7.2). Catalysed by GTP diphosphokinase / guanosine-3',5'-bis(diphosphate) 3'-diphosphatase: spoT.
* GDP <=> GTP. GTP + Pyruvate <=> GDP + Phosphoenolpyruvate (R00430, EC 2.7.1.40). Catalysed by pyruvate kinase: pyk.
* GTP <=> 3',5'-Cyclic GMP. GTP <=> 3',5'-Cyclic GMP + Diphosphate (R00434, EC 4.6.1.1). Catalysed by adenylate cyclase: DS731_09460, DS731_19050.
* Xanthosine 5'-phosphate <=> Xanthosine. Xanthosine 5'-phosphate + H2O <=> Xanthosine + Orthophosphate (R02719, EC 3.1.3.5). Catalysed by 5'/3'-nucleotidase: surE.
* Xanthosine <=> Xanthine. Xanthosine + Orthophosphate <=> Xanthine + alpha-D-Ribose 1-phosphate (R02297, EC 2.4.2.1). Catalysed by purine/pyrimidine-nucleoside phosphorylase: DS731_01760.
* dGTP <=> dGMP. dGTP + H2O <=> dGMP + Diphosphate (R01855, EC 3.6.1.-). Catalysed by XTP/dITP diphosphohydrolase: rdgB (DS731_05795).
* dGTP <=> Deoxyguanosine. dGTP + H2O <=> Deoxyguanosine + Triphosphate (R01856, EC 3.1.5.1). Catalysed by dGTPase: DS731_11810.
* Deoxyguanosine <=> dGMP. dGMP + H2O <=> Deoxyguanosine + Orthophosphate (R01968, EC 3.1.3.5, 3.1.3.89). Catalysed by 5'/3'-nucleotidase: surE; 5'-deoxynucleotidase: DS731_08895, DS731_11805.
* Dihydrofolate <=> Folate. Dihydrofolate + NAD+ <=> Folate + NADH + H+ (R02235, EC 1.5.1.3). Catalysed by dihydrofolate reductase: folA.
* Folate <=> Tetrahydrofolate. Tetrahydrofolate + 2 NAD+ <=> Folate + 2 NADH + 2 H+ (R00937, EC 1.5.1.3). Catalysed by dihydrofolate reductase: folA.
* Tetrahydrofolate <=> 10-Formyltetrahydrofolate. 10-Formyltetrahydrofolate + H2O <=> Formate + Tetrahydrofolate (R00944, EC 3.5.1.10). Catalysed by formyltetrahydrofolate deformylase: purU (DS731_19170).
* Folinic acid <=> 5,10-Methenyltetrahydrofolate. ATP + Folinic acid + H+ <=> ADP + Orthophosphate + 5,10-Methenyltetrahydrofolate (R02301, EC 6.3.3.2). Catalysed by 5-formyltetrahydrofolate cyclo-ligase: DS731_15370.
* Tetrahydrofolate <=> 10-Formyltetrahydrofolate. L-Methionyl-tRNA + 10-Formyltetrahydrofolate <=> Tetrahydrofolate + N-Formylmethionyl-tRNA (R03940, EC 2.1.2.9). Catalysed by methionyl-tRNA formyltransferase: DS731_00100.
* Tetrahydrofolate <=> 5,10-Methenyltetrahydrofolate. 5'-Phosphoribosylglycinamide + 5,10-Methenyltetrahydrofolate + H2O <=> 5'-Phosphoribosyl-N-formylglycinamide + Tetrahydrofolate (R04326, EC 2.1.2.2). Catalysed by phosphoribosylglycinamide formyltransferase 1: purN.
* Folate <=> Tetrahydrofolate. Tetrahydrofolate + 2 NADP+ <=> Folate + 2 NADPH + 2 H+ (R00940, EC 1.5.1.3). Catalysed by dihydrofolate reductase: folA.
* Dihydrofolate <=> Folate. Dihydrofolate + NADP+ <=> Folate + NADPH + H+ (R02236, EC 1.5.1.3). Catalysed by dihydrofolate reductase: folA.
* L-Methionine <=> Methanethiol. O-Acetyl-L-homoserine + Methanethiol <=> L-Methionine + Acetate (R00651, EC 2.5.1.49). Catalysed by O-acetylhomoserine (thiol)-lyase: DS731_11660.
* Thiosulfate <=> Sulfite. Thiosulfate + Cyanide ion <=> Sulfite + Thiocyanate (R01931, EC 2.8.1.1). Catalysed by thiosulfate/3-mercaptopyruvate sulfurtransferase: DS731_11255; thiosulfate sulfurtransferase: glpE (DS731_00340); thiosulfate sulfurtransferase: DS731_16160.
* P1,P4-Bis(5'-adenosyl)tetraphosphate <=> ADP. P1,P4-Bis(5'-adenosyl)tetraphosphate + H2O <=> 2 ADP (R00125, EC 3.6.1.41). Catalysed by bis(5'-nucleosyl)-tetraphosphatase (symmetrical): DS731_04215.
* AMP <=> Adenine. AMP + H2O <=> Adenine + D-Ribose 5-phosphate (R00182, EC 3.2.2.4). Catalysed by pyrimidine/purine-5'-nucleotide nucleosidase: DS731_06030.
* Adenosine <=> Adenine. Adenosine + Orthophosphate <=> Adenine + alpha-D-Ribose 1-phosphate (R01561, EC 2.4.2.1). Catalysed by purine-nucleoside/S-methyl-5'-thioadenosine phosphorylase / adenosine deaminase: pgeF; purine/pyrimidine-nucleoside phosphorylase: DS731_01760.
* AMP <=> Adenine. AMP + Diphosphate <=> Adenine + 5-Phospho-alpha-D-ribose 1-diphosphate (R00190, EC 2.4.2.7). Catalysed by adenine phosphoribosyltransferase: DS731_13975.
* ATP <=> AMP. ATP + H2O <=> AMP + Diphosphate (R00087, EC 3.6.1.9). Catalysed by nucleoside triphosphate diphosphatase: DS731_04305.
* ATP <=> 3',5'-Cyclic AMP. ATP <=> 3',5'-Cyclic AMP + Diphosphate (R00089, EC 4.6.1.1). Catalysed by adenylate cyclase: DS731_09460, DS731_19050.
* 3',5'-Cyclic AMP <=> AMP. 3',5'-Cyclic AMP + H2O <=> AMP (R00191, EC 3.1.4.53). Catalysed by 3',5'-cyclic-AMP phosphodiesterase: DS731_03555.
* dATP <=> dADP. dATP + Pyruvate <=> dADP + Phosphoenolpyruvate (R01138, EC 2.7.1.40). Catalysed by pyruvate kinase: pyk.
* dADP <=> dAMP. ATP + dAMP <=> ADP + dADP (R01547, EC 2.7.4.3). Catalysed by adenylate kinase: DS731_13940.
* dAMP <=> Deoxyadenosine. dAMP + H2O <=> Deoxyadenosine + Orthophosphate (R02088, EC 3.1.3.5, 3.1.3.89). Catalysed by 5'/3'-nucleotidase: surE; 5'-deoxynucleotidase: DS731_08895, DS731_11805.
* Deoxyadenosine <=> Deoxyinosine. Deoxyadenosine + H2O <=> Deoxyinosine + Ammonia (R02556, EC 3.5.4.4). Catalysed by adenosine deaminase: DS731_12425.
* L-Methionine <=> L-Methionine S-oxide. L-Methionine + Thioredoxin disulfide + H2O <=> L-Methionine S-oxide + Thioredoxin (R02025, EC 1.8.4.14). Catalysed by L-methionine (R)-S-oxide reductase: DS731_10935.
* Cob(I)yrinate a,c diamide <=> Adenosyl cobyrinate a,c diamide. Cob(I)yrinate a,c diamide + ATP <=> Adenosyl cobyrinate a,c diamide + Triphosphate (R05220, EC 2.5.1.17). Catalysed by cob(I)alamin adenosyltransferase: cobO.
* 1-(5'-Phosphoribosyl)-5-amino-4-imidazolecarboxamide <=> 5-Amino-4-imidazolecarboxyamide. 1-(5'-Phosphoribosyl)-5-amino-4-imidazolecarboxamide + Diphosphate <=> 5-Amino-4-imidazolecarboxyamide + 5-Phospho-alpha-D-ribose 1-diphosphate (R04378, EC 2.4.2.7). Catalysed by adenine phosphoribosyltransferase: DS731_13975.
* Hypoxanthine <=> Adenine. Adenine + H2O <=> Hypoxanthine + Ammonia (R01244, EC 3.5.4.2). Catalysed by adenine deaminase: DS731_12445, add (DS731_18595).
* Dimethylallyl diphosphate <=> tRNA containing 6-isopentenyladenosine. Dimethylallyl diphosphate + tRNA adenine <=> Diphosphate + tRNA containing 6-isopentenyladenosine (R01122, EC 2.5.1.75). Catalysed by tRNA dimethylallyltransferase: miaA (DS731_02485).
* 3-Methyl-2-oxobutanoic acid <=> L-Valine. L-Valine + Pyruvate <=> 3-Methyl-2-oxobutanoic acid + L-Alanine (R01215, EC 2.6.1.66). Catalysed by alanine-synthesizing transaminase: DS731_11800.
* 3-Methyl-2-oxobutanoic acid <=> L-Valine. L-Valine + H2O + NAD+ <=> 3-Methyl-2-oxobutanoic acid + Ammonia + NADH + H+ (R01434, EC 1.4.1.9). Catalysed by leucine dehydrogenase: DS731_06940.
* 3-Methyl-2-oxobutanoic acid <=> [Dihydrolipoyllysine-residue (2-methylpropanoyl)transferase] S-(2-methylpropanoyl)dihydrolipoyllysine. 3-Methyl-2-oxobutanoic acid + Enzyme N6-(lipoyl)lysine <=> [Dihydrolipoyllysine-residue (2-methylpropanoyl)transferase] S-(2-methylpropanoyl)dihydrolipoyllysine + CO2 (R01701, EC 1.2.4.4). Catalysed by 2-oxoisovalerate dehydrogenase E1 component subunit alpha: DS731_10880; 2-oxoisovalerate dehydrogenase E1 component subunit beta: DS731_10885.
* 2-Oxobutanoate <=> 2-(alpha-Hydroxypropyl)thiamine diphosphate. 2-Oxobutanoate + Thiamin diphosphate <=> 2-(alpha-Hydroxypropyl)thiamine diphosphate + CO2 (R10996, EC 1.2.4.4). Catalysed by 2-oxoisovalerate dehydrogenase E1 component subunit alpha: DS731_10880; 2-oxoisovalerate dehydrogenase E1 component subunit beta: DS731_10885.
* 2-(alpha-Hydroxypropyl)thiamine diphosphate <=> Enzyme N6-(S-propyldihydrolipoyl)lysine. 2-(alpha-Hydroxypropyl)thiamine diphosphate + Enzyme N6-(lipoyl)lysine <=> Enzyme N6-(S-propyldihydrolipoyl)lysine + Thiamin diphosphate (R10997, EC 1.2.4.4). Catalysed by 2-oxoisovalerate dehydrogenase E1 component subunit alpha: DS731_10880; 2-oxoisovalerate dehydrogenase E1 component subunit beta: DS731_10885.
* (S)-3-Methyl-2-oxopentanoic acid <=> L-Isoleucine. L-Isoleucine + NAD+ + H2O <=> (S)-3-Methyl-2-oxopentanoic acid + Ammonia + NADH + H+ (R02196, EC 1.4.1.9). Catalysed by leucine dehydrogenase: DS731_06940.
* (S)-3-Methyl-2-oxopentanoic acid <=> [Dihydrolipoyllysine-residue (2-methylpropanoyl)transferase] S-(2-methylbutanoyl)dihydrolipoyllysine. (S)-3-Methyl-2-oxopentanoic acid + Enzyme N6-(lipoyl)lysine <=> [Dihydrolipoyllysine-residue (2-methylpropanoyl)transferase] S-(2-methylbutanoyl)dihydrolipoyllysine + CO2 (R04225, EC 1.2.4.4). Catalysed by 2-oxoisovalerate dehydrogenase E1 component subunit alpha: DS731_10880; 2-oxoisovalerate dehydrogenase E1 component subunit beta: DS731_10885.
* (S)-2-Methylbutanoyl-CoA <=> [Dihydrolipoyllysine-residue (2-methylpropanoyl)transferase] S-(2-methylbutanoyl)dihydrolipoyllysine. (S)-2-Methylbutanoyl-CoA + Enzyme N6-(dihydrolipoyl)lysine <=> CoA + [Dihydrolipoyllysine-residue (2-methylpropanoyl)transferase] S-(2-methylbutanoyl)dihydrolipoyllysine (R03174, EC 2.3.1.168). Catalysed by 2-oxoisovalerate dehydrogenase E2 component (dihydrolipoyl transacylase): DS731_10890.
* alpha-D-Glucose <=> D-Fructose (R00878, EC 5.3.1.5). Catalysed by xylose isomerase: xylA (DS731_19315).
* D-Fructose <=> D-Fructose 6-phosphate. ATP + D-Fructose <=> ADP + D-Fructose 6-phosphate (R00760, EC 2.7.1.4). Catalysed by fructokinase: DS731_17045, DS731_18165.
* D-Fructose 1-phosphate <=> Glycerone phosphate. D-Fructose 1-phosphate <=> Glycerone phosphate + D-Glyceraldehyde (R02568, EC 4.1.2.13). Catalysed by fructose-bisphosphate aldolase, class I: DS731_04680.
* alpha-D-Glucose <=> beta-D-Glucose (R01602, EC 5.1.3.3). Catalysed by aldose 1-epimerase: DS731_19650, DS731_20455.
* beta-D-Glucose <=> beta-D-Glucose 6-phosphate. ATP + beta-D-Glucose <=> ADP + beta-D-Glucose 6-phosphate (R01600, EC 2.7.1.2). Catalysed by glucokinase: DS731_09570.
* alpha-D-Glucose 6-phosphate <=> alpha-D-Glucose. Protein N(pi)-phospho-L-histidine + D-Glucose <=> Protein histidine + alpha-D-Glucose 6-phosphate (R02738, EC 2.7.1.199). Catalysed by sugar PTS system EIIA component: DS731_12935.
* CTP <=> CMP. CTP + H2O <=> CMP + Diphosphate (R00515, EC 3.6.1.9, 3.6.1.-). Catalysed by nucleoside triphosphate diphosphatase: DS731_04305; nucleoside triphosphate pyrophosphatase: DS731_19465.
* CMP <=> Cytosine. CMP + H2O <=> Cytosine + D-Ribose 5-phosphate (R00510, EC 3.2.2.10). Catalysed by pyrimidine/purine-5'-nucleotide nucleosidase: DS731_06030.
* CMP <=> Cytidine. CMP + H2O <=> Cytidine + Orthophosphate (R00511, EC 3.1.3.5). Catalysed by 5'/3'-nucleotidase: surE.
* Cytidine <=> Uridine. Cytidine + H2O <=> Uridine + Ammonia (R01878, EC 3.5.4.5). Catalysed by cytidine deaminase: cdd (DS731_10290).
* Cytidine <=> Cytosine. Cytidine + Orthophosphate <=> Cytosine + alpha-D-Ribose 1-phosphate (R02296, EC 2.4.2.2). Catalysed by purine/pyrimidine-nucleoside phosphorylase: DS731_01760.
* CMP <=> Cytidine. ATP + Cytidine <=> ADP + CMP (R00513, EC 2.7.1.48). Catalysed by uridine kinase: DS731_17930.
* CMP <=> Cytidine. UTP + Cytidine <=> UDP + CMP (R00516). Catalysed by uridine kinase: DS731_17930.
* CMP <=> Cytidine. GTP + Cytidine <=> GDP + CMP (R00517, EC 2.7.1.48). Catalysed by uridine kinase: DS731_17930.
* CMP <=> Cytidine. dATP + Cytidine <=> dADP + CMP (R01548). Catalysed by uridine kinase: DS731_17930.
* CMP <=> Cytidine. dGTP + Cytidine <=> dGDP + CMP (R02091). Catalysed by uridine kinase: DS731_17930.
* CMP <=> Cytidine. dCTP + Cytidine <=> dCDP + CMP (R02371). Catalysed by uridine kinase: DS731_17930.
* CMP <=> Cytidine. dUTP + Cytidine <=> dUDP + CMP (R02372). Catalysed by uridine kinase: DS731_17930.
* CDP <=> CMP. ATP + CMP <=> ADP + CDP (R00512, EC 2.7.4.25). Catalysed by CMP/dCMP kinase: DS731_11405.
* dCTP <=> dUTP. dCTP + H2O <=> dUTP + Ammonia (R02325, EC 3.5.4.13). Catalysed by dCTP deaminase: DS731_13420.
* dUDP <=> dUMP. ATP + dUMP <=> ADP + dUDP (R02098, EC 2.7.4.9). Catalysed by dTMP kinase: DS731_11870.
* Glutaconyl-1-CoA <=> Crotonoyl-CoA. Glutaconyl-1-CoA <=> Crotonoyl-CoA + CO2 (R03028, EC 1.3.8.6, 7.2.4.5). Catalysed by carboxybiotin decarboxylase: DS731_06855.
* D-Lysine <=> 6-Amino-2-oxohexanoate. D-Lysine + 2-Oxo acid <=> 6-Amino-2-oxohexanoate + D-Amino acid (R02851, EC 2.6.1.21). Catalysed by D-alanine transaminase: DS731_11745.
* L-Serine <=> Dehydroalanine. L-Serine <=> Dehydroalanine + H2O (R00590, EC 4.3.1.17). Catalysed by L-serine dehydratase: DS731_10745.
* L-Serine <=> 5,10-Methylenetetrahydromethanopterin. L-Serine + 5,6,7,8-Tetrahydromethanopterin <=> 5,10-Methylenetetrahydromethanopterin + Glycine + H2O (R09099, EC 2.1.2.1). Catalysed by glycine hydroxymethyltransferase: DS731_14175, DS731_15005.
* Chitobiose <=> N-Acetyl-D-glucosamine. Chitobiose + H2O <=> 2 N-Acetyl-D-glucosamine (R00022, EC 3.2.1.52). Catalysed by beta-N-acetylhexosaminidase: DS731_20110.
* Uroporphyrinogen I <=> Coproporphyrinogen I. Uroporphyrinogen I <=> Coproporphyrinogen I + 4 CO2 (R04972, EC 4.1.1.37). Catalysed by uroporphyrinogen decarboxylase: hemE.
* Heme <=> Heme O. Heme + H2O + trans,trans-Farnesyl diphosphate <=> Heme O + Diphosphate (R07411, EC 2.5.1.141). Catalysed by heme o synthase: DS731_17235, DS731_21150.
* Heme O <=> Heme A. Heme O + H2O + 2 Acceptor <=> Heme A + 2 Reduced acceptor (R07412, EC 1.17.99.9). Catalysed by heme a synthase: DS731_21155.
* Hydroxyproline <=> L-1-Pyrroline-3-hydroxy-5-carboxylate. Hydroxyproline + NAD+ <=> L-1-Pyrroline-3-hydroxy-5-carboxylate + NADH + H+ (R03291, EC 1.5.1.2). Catalysed by pyrroline-5-carboxylate reductase: DS731_15835.
* Hydroxyproline <=> L-1-Pyrroline-3-hydroxy-5-carboxylate. Hydroxyproline + NADP+ <=> L-1-Pyrroline-3-hydroxy-5-carboxylate + NADPH + H+ (R03293, EC 1.5.1.2). Catalysed by pyrroline-5-carboxylate reductase: DS731_15835.
* alpha-D-Ribose 1-phosphate <=> D-Ribose 5-phosphate (R01057, EC 5.4.2.2). Catalysed by phosphoglucomutase: DS731_13105.
* UMP <=> UTP. UTP + H2O <=> UMP + Diphosphate (R00662, EC 3.6.1.9, 3.6.1.-). Catalysed by nucleoside triphosphate diphosphatase: DS731_04305; nucleoside triphosphate pyrophosphatase: DS731_19465; UTP pyrophosphatase: DS731_05185.
* UMP <=> Uridine. UMP + H2O <=> Uridine + Orthophosphate (R00963, EC 3.1.3.5). Catalysed by 5'/3'-nucleotidase: surE.
* UMP <=> Uracil. UMP + Diphosphate <=> Uracil + 5-Phospho-alpha-D-ribose 1-diphosphate (R00966, EC 2.4.2.9). Catalysed by uracil phosphoribosyltransferase: DS731_15040.
* UMP <=> Uridine. UTP + Uridine <=> UDP + UMP (R00967). Catalysed by uridine kinase: DS731_17930.
* UMP <=> Uridine. GTP + Uridine <=> GDP + UMP (R00968, EC 2.7.1.48). Catalysed by uridine kinase: DS731_17930.
* UMP <=> Uridine. ITP + Uridine <=> IDP + UMP (R00970). Catalysed by uridine kinase: DS731_17930.
* UMP <=> Uridine. dGTP + Uridine <=> dGDP + UMP (R01880). Catalysed by uridine kinase: DS731_17930.
* UMP <=> Uridine. dTTP + Uridine <=> dTDP + UMP (R02097). Catalysed by uridine kinase: DS731_17930.
* UMP <=> Uridine. dCTP + Uridine <=> dCDP + UMP (R02327). Catalysed by uridine kinase: DS731_17930.
* UMP <=> Uridine. dUTP + Uridine <=> dUDP + UMP (R02332). Catalysed by uridine kinase: DS731_17930.
* UMP <=> Uracil. UMP + H2O <=> Uracil + D-Ribose 5-phosphate (R12955, EC 3.2.2.10). Catalysed by pyrimidine/purine-5'-nucleotide nucleosidase: DS731_06030.
* Riboflavin <=> FMN. FMN + H2O <=> Riboflavin + Orthophosphate (R00548, EC 3.1.3.102). Catalysed by FMN hydrolase / 5-amino-6-(5-phospho-D-ribitylamino)uracil phosphatase: DS731_02175.
* Thiamin diphosphate <=> Thiamin monophosphate. Thiamin diphosphate + H2O <=> Thiamin monophosphate + Orthophosphate (R00615, EC 3.6.1.-). Catalysed by ribosome biogenesis GTPase / thiamine phosphate phosphatase: rsgA.
* Thiamin diphosphate <=> Thiamin triphosphate. Thiamin diphosphate + ADP <=> Thiamin triphosphate + AMP (R11319, EC 2.7.4.3). Catalysed by adenylate kinase: DS731_13940.
* Inositol 1-phosphate <=> myo-Inositol. Inositol 1-phosphate + H2O <=> myo-Inositol + Orthophosphate (R01185, EC 3.1.3.25). Catalysed by myo-inositol-1(or 4)-monophosphatase: suhB.
* 2,4,6/3,5-Pentahydroxycyclohexanone <=> 3D-3,5/4-Trihydroxycyclohexane-1,2-dione. 2,4,6/3,5-Pentahydroxycyclohexanone <=> 3D-3,5/4-Trihydroxycyclohexane-1,2-dione + H2O (R02782, EC 4.2.1.44). Catalysed by inosose dehydratase: DS731_01215.
* Menaquinone <=> Menaquinol. Menaquinone + H+ + NADH <=> Menaquinol + NAD+ (R02964, EC 1.6.5.2). Catalysed by NAD(P)H dehydrogenase (quinone): wrbA (DS731_11510); NAD(P)H dehydrogenase (quinone): DS731_13925.
* 4-Hydroxybenzoate <=> 4-Hydroxybenzaldehyde. 4-Hydroxybenzaldehyde + NAD+ + H2O <=> 4-Hydroxybenzoate + NADH + H+ (R01293, EC 1.2.1.28). Catalysed by benzaldehyde dehydrogenase (NAD): DS731_05620.
* 3,4-Dihydroxybenzoate <=> 4-Carboxy-2-hydroxymuconate semialdehyde. 3,4-Dihydroxybenzoate + Oxygen <=> 4-Carboxy-2-hydroxymuconate semialdehyde (R01632, EC 1.13.11.8). Catalysed by protocatechuate 4,5-dioxygenase, alpha chain: DS731_01515; protocatechuate 4,5-dioxygenase, beta chain: DS731_01510.
* 4-Hydroxybenzoate <=> 3,4-Dihydroxybenzoate. 4-Hydroxybenzoate + Oxygen + NADPH + H+ <=> 3,4-Dihydroxybenzoate + NADP+ + H2O (R01298, EC 1.14.13.2). Catalysed by p-hydroxybenzoate 3-monooxygenase: pobA (DS731_08175).
* 2-Polyprenyl-6-methoxyphenol <=> 2-Polyprenyl-6-methoxy-1,4-benzoquinone. 2-Polyprenyl-6-methoxyphenol + Oxygen <=> 2-Polyprenyl-6-methoxy-1,4-benzoquinone + H2O (R08773, EC 1.14.13.-). Catalysed by 2-octaprenyl-6-methoxyphenol hydroxylase: ubiH.
* 2-Polyprenyl-6-methoxy-1,4-benzoquinone <=> 2-Polyprenyl-3-methyl-6-methoxy-1,4-benzoquinone. 2-Polyprenyl-6-methoxy-1,4-benzoquinone + S-Adenosyl-L-methionine <=> 2-Polyprenyl-3-methyl-6-methoxy-1,4-benzoquinone + S-Adenosyl-L-homocysteine (R08774). Catalysed by demethylmenaquinone methyltransferase / 2-methoxy-6-polyprenyl-1,4-benzoquinol methylase: ubiE.
* 2-Polyprenyl-3-methyl-6-methoxy-1,4-benzoquinone <=> 2-Polyprenyl-3-methyl-5-hydroxy-6-methoxy-1,4-benzoquinone. 2-Polyprenyl-3-methyl-6-methoxy-1,4-benzoquinone + Reduced acceptor + Oxygen <=> 2-Polyprenyl-3-methyl-5-hydroxy-6-methoxy-1,4-benzoquinone + Acceptor + H2O (R08775, EC 1.14.13.-). Catalysed by 3-demethoxyubiquinol 3-hydroxylase: ubiF.
* Links Ubiquinol and Ubiquinone. 2 Ubiquinol + Oxygen + 4 H+ <=> 2 Ubiquinone + 2 H2O + 4 H+ (R11325, EC 7.1.1.7). Catalysed by cytochrome bd ubiquinol oxidase subunit I: DS731_01040, DS731_19760, DS731_21910; cytochrome bd ubiquinol oxidase subunit II: cydB (DS731_01045), cydB (DS731_19755), DS731_21915.
* Links Ubiquinol and Ubiquinone. 2 Ubiquinol + Oxygen + 8 H+ <=> 2 Ubiquinone + 2 H2O + 8 H+ (R11335, EC 7.1.1.3). Catalysed by cytochrome o ubiquinol oxidase subunit II: cyoA (DS731_17215); cytochrome o ubiquinol oxidase subunit I: cyoB (DS731_17220).
* Carboxynorspermidine <=> Norspermidine. Carboxynorspermidine <=> Norspermidine + CO2 (R09082, EC 4.1.1.96). Catalysed by carboxynorspermidine decarboxylase: nspC (DS731_16015).
* meso-2,6-Diaminoheptanedioate <=> UDP-N-acetylmuramoyl-L-alanyl-gamma-D-glutamyl-meso-2,6-diaminopimelate. ATP + UDP-N-acetylmuramoyl-L-alanyl-D-glutamate + meso-2,6-Diaminoheptanedioate <=> ADP + Orthophosphate + UDP-N-acetylmuramoyl-L-alanyl-gamma-D-glutamyl-meso-2,6-diaminopimelate (R02788, EC 6.3.2.13). Catalysed by UDP-N-acetylmuramoyl-L-alanyl-D-glutamate--2,6-diaminopimelate ligase: DS731_15650.
* UDP-N-acetylmuramoyl-L-alanyl-gamma-D-glutamyl-meso-2,6-diaminopimelate <=> UDP-N-acetylmuramoyl-L-alanyl-D-glutamyl-6-carboxy-L-lysyl-D-alanyl-D-alanine. ATP + UDP-N-acetylmuramoyl-L-alanyl-gamma-D-glutamyl-meso-2,6-diaminopimelate + D-Alanyl-D-alanine <=> ADP + Orthophosphate + UDP-N-acetylmuramoyl-L-alanyl-D-glutamyl-6-carboxy-L-lysyl-D-alanyl-D-alanine (R04617, EC 6.3.2.10). Catalysed by UDP-N-acetylmuramoyl-tripeptide--D-alanyl-D-alanine ligase: murF (DS731_15645).
* UDP-N-acetylmuramoyl-L-alanyl-D-glutamyl-6-carboxy-L-lysyl-D-alanyl-D-alanine <=> Undecaprenyl-diphospho-N-acetylmuramoyl-L-alanyl-D-glutamyl-meso-2,6-diaminopimeloyl-D-alanyl-D-alanine. UDP-N-acetylmuramoyl-L-alanyl-D-glutamyl-6-carboxy-L-lysyl-D-alanyl-D-alanine + di-trans,poly-cis-Undecaprenyl phosphate <=> UMP + Undecaprenyl-diphospho-N-acetylmuramoyl-L-alanyl-D-glutamyl-meso-2,6-diaminopimeloyl-D-alanyl-D-alanine (R05630, EC 2.7.8.13). Catalysed by phospho-N-acetylmuramoyl-pentapeptide-transferase: mraY (DS731_15640).
* Undecaprenyl-diphospho-N-acetylmuramoyl-L-alanyl-D-glutamyl-meso-2,6-diaminopimeloyl-D-alanyl-D-alanine <=> Undecaprenyl-diphospho-N-acetylmuramoyl-(N-acetylglucosamine)-L-alanyl-D-glutamyl-meso-2,6-diaminopimeloyl-D-alanyl-D-alanine. Undecaprenyl-diphospho-N-acetylmuramoyl-L-alanyl-D-glutamyl-meso-2,6-diaminopimeloyl-D-alanyl-D-alanine + UDP-N-acetyl-alpha-D-glucosamine <=> Undecaprenyl-diphospho-N-acetylmuramoyl-(N-acetylglucosamine)-L-alanyl-D-glutamyl-meso-2,6-diaminopimeloyl-D-alanyl-D-alanine + UDP (R05032, EC 2.4.1.227). Catalysed by UDP-N-acetylglucosamine--N-acetylmuramyl-(pentapeptide) pyrophosphoryl-undecaprenol N-acetylglucosamine transferase: murG (DS731_15625).
* UDP-glucose <=> D-Glucose 1-phosphate. UDP-glucose + H2O <=> UMP + D-Glucose 1-phosphate (R00287, EC 3.6.1.9). Catalysed by nucleoside triphosphate diphosphatase: DS731_04305.
* Sucrose <=> D-Glucose 1-phosphate. Sucrose + Orthophosphate <=> D-Fructose + D-Glucose 1-phosphate (R00803, EC 2.4.1.7). Catalysed by sucrose phosphorylase: DS731_11580.
* Sucrose <=> D-Fructose. Sucrose + Amylose <=> D-Fructose + Amylose (R01823, EC 2.4.1.4). Catalysed by amylosucrase: DS731_18175.
* alpha,alpha-Trehalose <=> D-Glucose. alpha,alpha-Trehalose + H2O <=> 2 D-Glucose (R00010, EC 3.2.1.28). Catalysed by alpha,alpha-trehalase: treF (DS731_17100).
* UDP-glucose <=> Cellulose. UDP-glucose + Cellulose <=> UDP + Cellulose (R02889, EC 2.4.1.12). Catalysed by cellulose synthase (UDP-forming): bcsA (DS731_17720).
* Cellobiose <=> D-Glucose. Cellobiose + H2O <=> 2 D-Glucose (R00306, EC 3.2.1.21). Catalysed by beta-glucosidase: DS731_00665, DS731_01105, DS731_05215, DS731_16565, DS731_17565; beta-glucosidase: DS731_01445, DS731_05220.
* Cellulose <=> Cellodextrin. Cellulose + H2O <=> Cellulose + Cellodextrin (R11307, EC 3.2.1.4). Catalysed by endoglucanase: DS731_20255, DS731_20270.
* Cellodextrin <=> Cellobiose. Cellodextrin + (n-2) H2O <=> (n-2) D-Glucose + Cellobiose (R02887, EC 3.2.1.21). Catalysed by beta-glucosidase: DS731_00665, DS731_01105, DS731_05215, DS731_16565, DS731_17565; beta-glucosidase: DS731_01445, DS731_05220.
* Cellodextrin <=> Cellobiose (R11308, EC 3.2.1.4). Catalysed by endoglucanase: DS731_20255, DS731_20270.
* beta-D-Glucoside <=> D-Glucose. beta-D-Glucoside + H2O <=> D-Glucose + ROH (R03527, EC 3.2.1.21). Catalysed by beta-glucosidase: DS731_00665, DS731_01105, DS731_05215, DS731_16565, DS731_17565; beta-glucosidase: DS731_01445, DS731_05220.
* D-Glucuronolactone <=> D-Glucarate. D-Glucuronolactone + NAD+ + 2 H2O <=> D-Glucarate + NADH + H+ (R02957, EC 1.2.1.3). Catalysed by aldehyde dehydrogenase (NAD+): DS731_12785, DS731_18425.
* L-Arabinose <=> L-Ribulose (R01761, EC 5.3.1.4). Catalysed by L-arabinose isomerase: araA (DS731_20465).
* Toluate <=> cis-1,2-Dihydroxy-4-methylcyclohexa-3,5-diene-1-carboxylate. Toluate + Oxygen + NADPH + H+ <=> cis-1,2-Dihydroxy-4-methylcyclohexa-3,5-diene-1-carboxylate + NADP+ (R05291, EC 1.14.12.-). Catalysed by benzoate/toluate 1,2-dioxygenase subunit alpha: DS731_05520; benzoate/toluate 1,2-dioxygenase subunit beta: benB; benzoate/toluate 1,2-dioxygenase reductase component: DS731_05530.
* cis-1,2-Dihydroxy-4-methylcyclohexa-3,5-diene-1-carboxylate <=> 4-Methylcatechol. cis-1,2-Dihydroxy-4-methylcyclohexa-3,5-diene-1-carboxylate + NADP+ <=> 4-Methylcatechol + CO2 + NADPH + H+ (R05293, EC 1.3.1.67). Catalysed by dihydroxycyclohexadiene carboxylate dehydrogenase: DS731_05535.
* Indole-3-acetaldehyde <=> Indole-3-acetate. Indole-3-acetaldehyde + NAD+ + H2O <=> Indole-3-acetate + NADH + H+ (R02678, EC 1.2.1.3). Catalysed by aldehyde dehydrogenase (NAD+): DS731_12785, DS731_18425.
* (Indol-3-yl)acetamide <=> Indole-3-acetate. (Indol-3-yl)acetamide + H2O <=> Indole-3-acetate + Ammonia (R03096, EC 3.5.1.4). Catalysed by amidase: DS731_04870.
* 3-Indoleacetonitrile <=> Indole-3-acetate. 3-Indoleacetonitrile + 2 H2O <=> Indole-3-acetate + Ammonia (R03093, EC 3.5.5.1). Catalysed by nitrilase: DS731_01015, DS731_20315.
* 3-Hydroxyanthranilate <=> Cinnavalininate. 2 3-Hydroxyanthranilate + 4 Oxygen <=> Cinnavalininate + 2 Superoxide + 2 Hydrogen peroxide + 2 H+ (R02670, EC 1.11.1.21, 1.11.1.6). Catalysed by catalase: DS731_05305, DS731_19065, DS731_19075; catalase-peroxidase: katG.
* Nicotinate D-ribonucleotide <=> Nicotinate. Nicotinate D-ribonucleotide + Diphosphate + ADP + Orthophosphate <=> Nicotinate + 5-Phospho-alpha-D-ribose 1-diphosphate + ATP + H2O + H+ (R01724, EC 6.3.4.21). Catalysed by nicotinate phosphoribosyltransferase: pncB (DS731_03135).
* Nicotinate <=> Nicotinamide. Nicotinamide + H2O <=> Nicotinate + Ammonia (R01268, EC 3.5.1.19). Catalysed by nicotinamidase/pyrazinamidase: DS731_03130.
